One subsystem of bin92.mdl (vicru93/Community-scale-metabolic-modelling-in-AD), a genome-scale metabolic model of an organism or community that the file does not name: 29 reactions and 12 genes.
The model file names no subsystems; reactions are grouped by the subsystem or pathway that their identifiers have in BiGG, VMH, KEGG or MetaCyc, so a group may be only a fragment of its pathway.

1. Butyryl-[acyl-carrier protein]:malonyl-CoA C-acyltransferase(decarboxylating, oxoacyl- and enoyl-reducing and thioester-hydrolysing), EC 1.3.1.10
   NADPH + 2 H+ + But-2-enoyl-[acyl-carrier protein] -> NADP + Butyryl-ACP  (cytosol)
   Genes: bin92.fa_assembly.RAST.CDS.987 and bin92.fa_assembly.RAST.CDS.986

2. butyryl-[acyl-carrier protein]:malonyl-[acyl-carrier-protein] C-acyltransferase (decarboxylating), EC 2.3.1.41, 2.3.1.86, 2.3.1.85, 2.3.1.180, 2.3.1.179
   Butyryl-ACP + Malonyl-acyl-carrierprotein- -> CO2 + 3-Oxohexanoyl-[acp] + ACP  (cytosol)
   Genes: bin92.fa_assembly.RAST.CDS.987 and bin92.fa_assembly.RAST.CDS.986

3. (3R)-3-Hydroxyhexanoyl-[acyl-carrier-protein]:NADP+ oxidoreductase, EC 1.1.1.100, 2.3.1.86, 2.3.1.85
   NADP + D-3-Hydroxyhexanoyl-[acp] <-> NADPH + 3-Oxohexanoyl-[acp]  (cytosol)
   Genes: bin92.fa_assembly.RAST.CDS.987 and bin92.fa_assembly.RAST.CDS.986

4. acetyl-CoA:[acyl-carrier-protein] S-acetyltransferase, EC 2.3.1.86, 2.3.1.85, 2.3.1.180, 2.3.1.38, 2.3.1.179
   Acetyl-CoA + ACP <-> CoA + Acetyl-ACP  (cytosol)
   Genes: bin92.fa_assembly.RAST.CDS.987 and bin92.fa_assembly.RAST.CDS.986

5. Acyl-[acyl-carrier-protein]:malonyl-[acyl-carrier-protein] C-acyltransferase (decarboxylating), EC 2.3.1.41, 2.3.1.86, 2.3.1.85, 2.3.1.180, 2.3.1.179
   Malonyl-acyl-carrierprotein- + Acetyl-ACP -> CO2 + Acetoacetyl-ACP + ACP  (cytosol)
   Genes: bin92.fa_assembly.RAST.CDS.987 and bin92.fa_assembly.RAST.CDS.986

6. (3R)-3-Hydroxybutanoyl-[acyl-carrier protein]:NADP+ oxidoreductase, EC 1.1.1.100, 2.3.1.86, 2.3.1.85
   NADP + (R)-3-Hydroxybutanoyl-[acyl-carrier protein] <-> NADPH + Acetoacetyl-ACP  (cytosol)
   Genes: bin92.fa_assembly.RAST.CDS.987 and bin92.fa_assembly.RAST.CDS.986

7. Malonyl-CoA:[acyl-carrier-protein] S-malonyltransferase, EC 2.3.1.39, 2.3.1.86, 2.3.1.85
   H+ + Malonyl-CoA + ACP -> CoA + Malonyl-acyl-carrierprotein-  (cytosol)

8. hexanoyl-[acyl-carrier protein]:malonyl-[acyl-carrier-protein] C-acyltransferase (decarboxylating), EC 2.3.1.41, 2.3.1.86, 2.3.1.85, 2.3.1.180, 2.3.1.179
   H+ + Hexanoyl-ACP + Malonyl-acyl-carrierprotein- -> CO2 + 3-oxooctanoyl-acp + ACP  (cytosol)
   Genes: bin92.fa_assembly.RAST.CDS.987 and bin92.fa_assembly.RAST.CDS.986

9. (3R)-3-Hydroxyoctanoyl-[acyl-carrier-protein]:NADP+ oxidoreductase, EC 1.1.1.100, 2.3.1.86, 2.3.1.85
   NADP + (R)-3-Hydroxyoctanoyl-[acyl-carrier protein] <-> NADPH + H+ + 3-oxooctanoyl-acp  (cytosol)
   Genes: bin92.fa_assembly.RAST.CDS.987 and bin92.fa_assembly.RAST.CDS.986

10. Decanoyl-[acyl-carrier protein]:malonyl-[acyl-carrier-protein] C-acyltransferase (decarboxylating), EC 2.3.1.41, 2.3.1.86, 2.3.1.85, 2.3.1.180, 2.3.1.179
   Decanoyl-ACP + Malonyl-acyl-carrierprotein- -> CO2 + 3-oxododecanoyl-acp + ACP  (cytosol)
   Genes: bin92.fa_assembly.RAST.CDS.987 and bin92.fa_assembly.RAST.CDS.986

11. (3R)-3-Hydroxydodecanoyl-[acyl-carrier-protein]:NADP+ oxidoreductase, EC 1.1.1.100, 2.3.1.86, 2.3.1.85
   NADP + D-3-Hydroxydodecanoyl-[acp] <-> NADPH + 3-oxododecanoyl-acp  (cytosol)
   Genes: bin92.fa_assembly.RAST.CDS.987 and bin92.fa_assembly.RAST.CDS.986

12. dodecanoyl-[acyl-carrier-protein]:malonyl-[acyl-carrier-protein] C-acyltransferase (decarboxylating), EC 2.3.1.41, 2.3.1.86, 2.3.1.85, 2.3.1.180, 2.3.1.179
   Dodecanoyl-ACP + Malonyl-acyl-carrierprotein- -> CO2 + 3-oxotetradecanoyl-acp + ACP  (cytosol)
   Genes: bin92.fa_assembly.RAST.CDS.987 and bin92.fa_assembly.RAST.CDS.986

13. (3R)-3-Hydroxytetradecanoyl-[acyl-carrier-protein]:NADP+ oxidoreductase, EC 1.1.1.100, 2.3.1.86, 2.3.1.85
   NADP + HMA <-> NADPH + 3-oxotetradecanoyl-acp  (cytosol)
   Genes: bin92.fa_assembly.RAST.CDS.987 and bin92.fa_assembly.RAST.CDS.986

14. Tetradecanoyl-[acyl-carrier protein]:malonyl-[acyl-carrier-protein] C-acyltransferase (decarboxylating), EC 2.3.1.41, 2.3.1.86, 2.3.1.85, 2.3.1.180, 2.3.1.179
   Myristoyl-ACP + Malonyl-acyl-carrierprotein- -> CO2 + 3-oxohexadecanoyl-acp + ACP  (cytosol)
   Genes: bin92.fa_assembly.RAST.CDS.987 and bin92.fa_assembly.RAST.CDS.986

15. (3R)-3-Hydroxypalmitoyl-[acyl-carrier-protein]:NADP+ oxidoreductase, EC 1.1.1.100, 2.3.1.86, 2.3.1.85
   NADP + R-3-hydroxypalmitoyl-acyl-carrierprotein- <-> NADPH + 3-oxohexadecanoyl-acp  (cytosol)
   Genes: bin92.fa_assembly.RAST.CDS.987 and bin92.fa_assembly.RAST.CDS.986

16. Octanoyl-[acyl-carrier protein]:malonyl-[acyl-carrier-protein] C-acyltransferase (decarboxylating), EC 2.3.1.41, 2.3.1.86, 2.3.1.85, 2.3.1.180, 2.3.1.179
   Octanoyl-ACP + Malonyl-acyl-carrierprotein- -> CO2 + 3-oxodecanoyl-acp + ACP  (cytosol)
   Genes: bin92.fa_assembly.RAST.CDS.987 and bin92.fa_assembly.RAST.CDS.986

17. (3R)-3-Hydroxydecanoyl-[acyl-carrier-protein]:NADP+ oxidoreductase, EC 1.1.1.100, 2.3.1.86, 2.3.1.85
   NADP + (R)-3-Hydroxydecanoyl-[acyl-carrier protein] <-> NADPH + H+ + 3-oxodecanoyl-acp  (cytosol)
   Genes: bin92.fa_assembly.RAST.CDS.987 and bin92.fa_assembly.RAST.CDS.986

18. fatty-acyl-ACP synthase (n-C12:0ACP), mitochondrial
   2 NADPH + 2 H+ + Decanoyl-ACP + Malonyl-acyl-carrierprotein- -> H2O + 2 NADP + CO2 + Dodecanoyl-ACP + ACP  (cytosol)

19. fatty-acyl-ACP synthase (n-C10:0ACP), mitochondrial
   2 NADPH + 2 H+ + Octanoyl-ACP + Malonyl-acyl-carrierprotein- -> H2O + 2 NADP + CO2 + Decanoyl-ACP + ACP  (cytosol)

20. biotin-carboxyl-carrier-protein:carbon-dioxide ligase (ADP-forming), EC 6.3.4.14
   ATP + H2CO3 + Holo-[carboxylase] -> ADP + Phosphate + H+ + Carboxybiotin-carboxyl-carrier protein  (cytosol)
   Genes: bin92.fa_assembly.RAST.CDS.984

21. Tetradecanoyl-[acyl-carrier protein]:malonyl-CoA C-acyltransferase(decarboxylating, oxoacyl- and enoyl-reducing and thioester-hydrolysing), EC 1.3.1.10, 2.3.1.85
   NADPH + 2 H+ + (2E)-Tetradecenoyl-[acp] -> NADP + Myristoyl-ACP  (cytosol)
   Genes: bin92.fa_assembly.RAST.CDS.987 and bin92.fa_assembly.RAST.CDS.986

22. Decanoyl-[acyl-carrier protein]:malonyl-CoA C-acyltransferase(decarboxylating, oxoacyl- and enoyl-reducing and thioester-hydrolysing), EC 1.3.1.10, 2.3.1.85
   NADPH + 2 H+ + (2E)-Decenoyl-[acp] -> NADP + Decanoyl-ACP  (cytosol)
   Genes: bin92.fa_assembly.RAST.CDS.987 and bin92.fa_assembly.RAST.CDS.986

23. fatty-acid--CoA ligase (hexadecenoate), peroxisomal
   ATP + CoA + hexadecenoate -> PPi + AMP + Hexadecenoyl-CoA  (cytosol)
   Genes: bin92.fa_assembly.RAST.CDS.1234 and bin92.fa_assembly.RAST.CDS.53 and bin92.fa_assembly.RAST.CDS.1051 and bin92.fa_assembly.RAST.CDS.1234_mRNA and bin92.fa_assembly.RAST.CDS.1416_mRNA and bin92.fa_assembly.RAST.CDS.1051_mRNA and bin92.fa_assembly.RAST.CDS.1416 and bin92.fa_assembly.RAST.CDS.53_mRNA

24. Hexanoyl-[acyl-carrier protein]:oxoacyl- and enoyl-reducing and thioester-hydrolysing), EC 1.3.1.10, 1.3.1.39, 2.3.1.85
   NADPH + H+ + (2E)-Hexenoyl-[acp] -> NADP + Hexanoyl-ACP  (cytosol)
   Genes: bin92.fa_assembly.RAST.CDS.987 and bin92.fa_assembly.RAST.CDS.986

25. Palmitate:CoA ligase (AMP-forming), EC 6.2.1.3
   ATP + CoA + Palmitate -> PPi + AMP + H+ + Palmitoyl-CoA  (cytosol)
   Genes: bin92.fa_assembly.RAST.CDS.1234 and bin92.fa_assembly.RAST.CDS.53 and bin92.fa_assembly.RAST.CDS.1051 and bin92.fa_assembly.RAST.CDS.1234_mRNA and bin92.fa_assembly.RAST.CDS.1416_mRNA and bin92.fa_assembly.RAST.CDS.1051_mRNA and bin92.fa_assembly.RAST.CDS.1416 and bin92.fa_assembly.RAST.CDS.53_mRNA

26. Hexadecanoyl-[acyl-carrier protein:malonyl-CoA C-acyltransferase(decarboxylating, oxoacyl- and enoyl-reducing and thioester-hydrolysing), EC 1.3.1.10, 2.3.1.85
   NADPH + H+ + (2E)-Hexadecenoyl-[acp] -> NADP + hexadecanoyl-acp  (cytosol)
   Genes: bin92.fa_assembly.RAST.CDS.987 and bin92.fa_assembly.RAST.CDS.986

27. Acetyl-CoA:carbon-dioxide ligase (ADP-forming), EC 6.4.1.2
   ATP + Acetyl-CoA + H2CO3 -> ADP + Phosphate + H+ + Malonyl-CoA  (cytosol)
   Genes: bin92.fa_assembly.RAST.CDS.985 or bin92.fa_assembly.RAST.CDS.985

28. Dodecanoyl-[acyl-carrier protein]: malonyl-CoA C-acyltransferase(decarboxylating, oxoacyl- and enoyl-reducing and thioester-hydrolysing), EC 1.3.1.10, 1.3.1.39, 2.3.1.86, 2.3.1.85
   NADPH + 2 H+ + (2E)-Dodecenoyl-[acp] -> NADP + Dodecanoyl-ACP  (cytosol)
   Genes: bin92.fa_assembly.RAST.CDS.987 and bin92.fa_assembly.RAST.CDS.986

29. Octanoyl-[acyl-carrier protein]:malonyl-CoA C-acyltransferase(decarboxylating, oxoacyl- and enoyl-reducing and thioester-hydrolysing), EC 1.3.1.10, 1.3.1.39, 2.3.1.85
   NADPH + H+ + (2E)-Octenoyl-[acp] -> NADP + Octanoyl-ACP  (cytosol)
   Genes: bin92.fa_assembly.RAST.CDS.987 and bin92.fa_assembly.RAST.CDS.986

Subsystem: Fatty acid biosynthesis